# Phosphatidylethanolamine Biosynthesis PE(20:0/22:1(13Z)) (SMP0071787, PW072803)

Organism: Arabidopsis thaliana
Category: Metabolite Pathway / Metabolic

## Steps
1. Hydrogen Ion + L-Serine => Ethanolamine + Carbon dioxide; catalyst: serine decarboxylase (EMB1075); EC 4.1.1.-
2. Ethanolamine + Adenosine triphosphate => Adenosine diphosphate + Hydrogen Ion + O-Phosphoethanolamine; catalyst: choline/ethanolamine kinase (CK1); EC 2.7.1.82
3. Cytidine triphosphate + O-Phosphoethanolamine => CDP-Ethanolamine + Pyrophosphate; catalyst: ethanolamine-phosphate cytidylyltransferase (PECT1); EC 2.7.7.14
4. NADH + Dihydroxyacetone phosphate + Hydrogen Ion <=> NAD + Glycerol 3-phosphate; catalyst: glycerol-3-phosphate dehydrogenase [NAD(+)] (GPDHC1); EC 1.1.1.8
5. Transport: Glycerol 3-phosphate [Cytosol] => Glycerol 3-phosphate [Endoplasmic Reticulum]
6. Eicosanoyl-CoA + Glycerol 3-phosphate => Coenzyme A + LPA(20:0/0:0); catalyst: glycerol-3-phosphate acyltransferase 1 (GPAT1)
7. LPA(20:0/0:0) + Erucoyl-CoA => Coenzyme A + PA(20:0/22:1(13Z)); catalyst: 1-acyl-sn-glycerol-3-phosphate acyltransferase 2 (LPAT2)
8. Cytidine triphosphate + PA(20:0/22:1(13Z)) => CDP-DG(20:0/22:1(13Z)) + Pyrophosphate; catalyst: phosphatidate cytidylyltransferase 1 (CDS1)
9. L-Serine + CDP-DG(20:0/22:1(13Z)) => Cytidine monophosphate + PS(20:0/22:1(13Z)); catalyst: CDP-diacylglycerol--serine O-phosphatidyltransferase (PSS1)
10. PS(20:0/22:1(13Z)) => PE(20:0/22:1(13Z)) + Carbon dioxide; catalyst: phosphatidylserine decarboxylase proenzyme 3 (PSD3)
11. Transport: PE(20:0/22:1(13Z)) [Endoplasmic Reticulum] => PE(20:0/22:1(13Z)) [Cytosol]
12. Water + PE(20:0/22:1(13Z)) => Ethanolamine + PA(20:0/22:1(13Z)); catalyst: phospholipase D alpha (PLDALPHA1)
13. Water + PE(20:0/22:1(13Z)) => O-Phosphoethanolamine + DG(20:0/22:1(13Z)/0:0); catalyst: non-specific phospholipase C4 (NPC4)
14. CDP-Ethanolamine + DG(20:0/22:1(13Z)/0:0) => Cytidine monophosphate + PE(20:0/22:1(13Z)); catalyst: choline/ethanolaminephosphotransferase 1 (AAPT1)

## Linked pathways
Phosphatidylcholine Biosynthesis via O-Phosphoethanolamine; Glycolysis via Dihydroxyacetone phosphate

## Proteins
choline/ethanolamine kinase (CK1, Q9M9H6); serine decarboxylase (EMB1075, Q9MA74); phospholipase D alpha (PLDALPHA1, Q38882); phosphatidylserine decarboxylase proenzyme 3 (PSD3, A4GNA8); non-specific phospholipase C4 (NPC4, Q9SRQ7); choline/ethanolaminephosphotransferase 1 (AAPT1, O82567); ethanolamine-phosphate cytidylyltransferase (PECT1, Q9ZVI9); CDP-diacylglycerol--serine O-phosphatidyltransferase (PSS1, F4HXY7); 1-acyl-sn-glycerol-3-phosphate acyltransferase 2 (LPAT2, Q8LG50); phosphatidate cytidylyltransferase 1 (CDS1, O04928); glycerol-3-phosphate dehydrogenase [NAD(+)] (GPDHC1, O22216); glycerol-3-phosphate acyltransferase 1 (GPAT1, Q9SHJ5)

## Metabolites
Adenosine diphosphate; Adenosine triphosphate; CDP-DG(20:0/22:1(13Z)); CDP-Ethanolamine; Carbon dioxide; Coenzyme A; Cytidine monophosphate; Cytidine triphosphate; DG(20:0/22:1(13Z)/0:0); Dihydroxyacetone phosphate; Eicosanoyl-CoA; Erucoyl-CoA; Ethanolamine; Glycerol 3-phosphate; Hydrogen Ion; L-Serine; LPA(20:0/0:0); NAD; NADH; O-Phosphoethanolamine; PA(20:0/22:1(13Z)); PE(20:0/22:1(13Z)); PS(20:0/22:1(13Z)); Pyrophosphate; Water

## Summary
Phosphatidylethanolamines (PE) are a class of phospholipids that incorporate a phosphoric acid headgroup into a diacylglycerol backbone. They are the second most abundant phospholipid in eukaryotic cell membranes, and contrary to phosphatidylcholine, it is concentrated with phosphatidylserine in the cell membrane's inner leaflet. In Arabidopsis thaliana, there exist two phosphatidylethanolamine biosynthesis pathways. The first pathway consists of mainly enzymes localized to either the cytosol or the cell membrane. Cell membrane-localized enzymes in this pathway are not drawn as such for clarity. Instead, they are indicated with a dark green colour and appear to be free floating in the cytosol. This first pathway begins with serine decarboxylase catalyzing the biosynthesis of ethanolamine from serine. It requires pyridoxal 5'-phosphate as a cofactor. Next, choline/ethanolamine kinase, localized to the cell membrane, catalyzes the conversion of ethanolamine to phosphoethanolamine. Then ethanolamine-phosphate cytidylyltransferase, localized to the mitochondria outer membrane, catalyzes the conversion of phosphoethanolamine to CDP-ethanolamine. Last, choline/ethanolaminephosphotransferase, localized to the cell membrane, catalyzes phosphatidylethanolamine CDP-ethanolamine, respectively. The second pathway consists of mainly enzymes localized to the endoplasmic reticulum membrane (also depicted in dark green in the image. Beginning in the cytosol, glycerol-3-phosphate dehydrogenase [NAD(+)] catalyzes the interconversion of glycerone phosphate (from glycolysis) and glycerol 3-phosphate. After glycerol 3-phosphate enters the endoplasmic reticulum, glycerol-3-phosphate acyltransferase esterifies the acyl-group from acyl-CoA to the sn-1 position of glycerol-3-phosphate. Third, 1-acyl-sn-glycerol-3-phosphate acyltransferase 2 catalyzes the conversion of lysophosphatidic acid (LPA or 1-acyl-sn-glycerol 3-phosphate) into phosphatidic acid (PA or 1,2-diacyl-sn-glycerol 3-phosphate) by incorporating an acyl moiety at the 2nd position. Fourth, phosphatidate cytidylyltransferase catalyzes the conversion of a 1,2-diacyl-sn-glycerol 3-phosphate into a CDP-diacylglycerol. It requires a magnesium ion as a cofactor. Fifth, CDP-diacylglycerol--serine O-phosphatidyltransferase catalyzes the synthesis of phosphatidylserine from L-serine and a CDP-diacylglycerol. Last, phosphatidylserine decarboxylase catalyzes the formation of phosphatidylethanolamine from phosphatidylserine. It requires pyruvate as a cofactor.

## References
PMID 21554450, PMID 15772283, PMID 22791820, PMID 23995083, PMID 15147879, PMID 11130712, PMID 27862469, PMID 14593172